AGORA2 Lactobacillus plantarum 16: Inositol phosphate metabolism
Organism: Lactobacillus plantarum 16
4 reactions and 2 genes.
Reactions are grouped by the subsystem they have in other AGORA2 strains.

1. Myo-Inositol 1-Phosphatase, EC 3.1.3.25
   H2O + 1D-myo-inositol 1-phosphate(2-) -> myo-inositol + phosphate  (cytoplasm)
   Genes: LP16_RS08370
   Rhea 27673; KEGG R01185; MetaNetX MNXR101570

2. Myo-Inositol 3-Phosphatase, EC 3.1.3.25
   H2O + 1D-myo-inositol 3-phosphate(2-) -> myo-inositol + phosphate  (cytoplasm)
   Genes: LP16_RS08370
   Rhea 30742; KEGG R01187; MetaNetX MNXR101574

3. Myo-Inositol 4-Phosphatase, EC 3.1.3.25
   H2O + 1D-myo-inositol 4-phosphate(2-) -> myo-inositol + phosphate  (cytoplasm)
   Genes: LP16_RS08370
   Rhea 30738; KEGG R01186; MetaNetX MNXR101579

4. ATP:1-phosphatidyl-1D-myo-inositol-4-phosphate 5-phosphotransferase
   ATP + 1-phosphatidyl-1D-myo-inositol 4-phosphate(3-) <-> ADP + H+ + phosphatidylinositol 4,5-bisphosphate  (cytoplasm)
   Genes: WP_003645967.1

Genes: LP16_RS08370, WP_003645967.1